One subsystem of Path2Models BMID000000140762, a genome-scale metabolic model of Chlorobium phaeobacteroides (strain DSM 266): 23 reactions and 23 genes.
The model assigns no subsystems; reactions are grouped by the KEGG pathway of their KEGG reaction, so a group may be only a fragment of its pathway. Arrows are two-way because the pipeline did not curate directions.

1. chorismate:L-glutamine aminotransferase, EC 2.6.1.85
   chorismate(2-) + L-glutamine zwitterion ⇌ 4-amino-4-deoxychorismate(1-) + L-glutamate  (intracellular)
   Genes: Cpha266_0499 or MetaCyc_GHX4_510_MONOMER or MetaCyc_GHX4_1999_MONOMER

2. 4-amino-4-deoxychorismate pyruvate-lyase, EC 4.1.3.38
   H(+) + pyruvate + 4-aminobenzoate ⇌ 4-amino-4-deoxychorismate(1-)  (intracellular)
   Genes: Cpha266_0499 or MetaCyc_GHX4_599_MONOMER

3. Tetrahydrofolyl-[Glu](n):L-glutamate gamma-ligase (ADP-forming), EC 6.3.2.17
   Tetrahydrofolyl-[Glu](n) + ATP + L-glutamate ⇌ Tetrahydrofolyl-[Glu](n) + ADP + phosphate  (intracellular)
   Genes: Cpha266_0391

4. Tetrahydrofolate:L-glutamate gamma-ligase (ADP-forming), EC 6.3.2.17
   ATP + (6S)-5,6,7,8-tetrahydrofolate + L-glutamate ⇌ a tetrahydrofolate-glutamate + ADP + phosphate  (intracellular)
   Genes: Cpha266_0391

5. 7,8-dihydropteroate:L-glutamate ligase (ADP-forming), EC 6.3.2.12, 6.3.2.17
   H(+) + dihydrofolate(2-) + ADP + phosphate ⇌ ATP + L-glutamate + 7,8-dihydropteroate  (intracellular)
   Genes: Cpha266_0391 or MetaCyc_GHX4_399_MONOMER

6. 2-amino-4-hydroxy-6-hydroxymethyl-7,8-dihydropteridine-diphosphate:4-aminobenzoate 2-amino-4-hydroxydihydropteridine-6-methenyltransferase, EC 2.5.1.15
   2-Amino-4-hydroxy-6-hydroxymethyl-7,8-dihydropteridine diphosphate + 4-aminobenzoate ⇌ diphosphate(3-) + 7,8-dihydropteroate  (intracellular)
   Genes: Cpha266_0505 or MetaCyc_GHX4_516_MONOMER

7. 2-amino-4-hydroxy-6-hydroxymethyl-7,8-dihydropteridine:4-aminobenzoate 2-amino-4-hydroxydihydropteridine-6-methenyltransferase, EC 2.5.1.15
   H2O + 7,8-dihydropteroate ⇌ 4-aminobenzoate + 2-amino-6-(hydroxymethyl)-7,8-dihydropteridin-4-ol  (intracellular)
   Genes: Cpha266_0505

8. ATP:2-amino-4-hydroxy-6-hydroxymethyl-7,8-dihydropteridine 6'-pyrophosphotransferase, EC 2.7.6.3
   H(+) + 2-Amino-4-hydroxy-6-hydroxymethyl-7,8-dihydropteridine diphosphate + AMP ⇌ ATP + 2-amino-6-(hydroxymethyl)-7,8-dihydropteridin-4-ol  (intracellular)
   Genes: Cpha266_2295 or MetaCyc_GHX4_2336_MONOMER

9. 2-amino-4-hydroxy-6-(D-erythro-1,2,3-trihydroxypropyl)-7,8-dihydropteridine glycolaldehyde-lyase, EC 4.1.2.25
   7,8-dihydroneopterin ⇌ glycolaldehyde + 2-amino-6-(hydroxymethyl)-7,8-dihydropteridin-4-ol  (intracellular)
   Genes: Cpha266_2294 or MetaCyc_GHX4_2335_MONOMER

10. GTP 8,9-lyase (cyclic pyranopterin monophosphate-forming), EC 4.1.99.18
   H2O + GTP ⇌ diphosphate(3-) + cyclic pyranopterin monophosphate hydrate  (intracellular)
   Genes: Cpha266_0734

11. R04638, EC 3.6.1.-, 3.6.1.n4
   H2O + 7,8-dihydroneopterin 3'-triphosphate(4-) ⇌ H(+) + diphosphate(3-) + 7,8-dihydroneopterin 3'-phosphate(2-)  (intracellular)

12. R04621, EC 3.6.1.-
   phosphate + 7,8-dihydroneopterin ⇌ 7,8-dihydroneopterin 3'-phosphate(2-) + H2O  (intracellular)

13. GTP 8,9-hydrolase, EC 3.5.4.16
   H(+) + H2O + GTP ⇌ Formamidopyrimidine nucleoside triphosphate  (intracellular)
   Genes: Cpha266_0976

14. formamidopyrimidine nucleoside triphosphate amidohydrolase, EC 3.5.4.16
   H2O + Formamidopyrimidine nucleoside triphosphate ⇌ 2 H(+) + formate + triaminopyrimidine triphosphate  (intracellular)
   Genes: Cpha266_0976

15. 2,5-Diaminopyrimidine nucleoside triphosphate mutase, EC 3.5.4.16
   H(+) + triaminopyrimidine triphosphate ⇌ 2,5-Diamino-6-(5'-triphosphoryl-3',4'-trihydroxy-2'-oxopentyl)- amino-4-oxopyrimidine  (intracellular)
   Genes: Cpha266_0976

16. 2-Amino-4-hydroxy-6-(erythro-1,2,3-trihydroxypropyl) dihydropteridine triphosphate hydrolase, EC 3.5.4.16
   H(+) + H2O + 7,8-dihydroneopterin 3'-triphosphate(4-) ⇌ 2,5-Diamino-6-(5'-triphosphoryl-3',4'-trihydroxy-2'-oxopentyl)- amino-4-oxopyrimidine  (intracellular)
   Genes: Cpha266_0976

17. 7-carboxy-7-carbaguanine:ammonia ligase (ADP-forming), EC 6.3.4.20
   H(+) + H2O + 7-cyano-7-deazaguanine + ADP + phosphate ⇌ NH4(+) + ATP + 7-carboxy-7-deazaguanine  (intracellular)
   Genes: Cpha266_1935

18. 6-carboxy-5,6,7,8-tetrahydropterin ammonia-lyase, EC 4.3.99.3
   H(+) + 6-carboxy-5,6,7,8-tetrahydropterin ⇌ NH4(+) + 7-carboxy-7-deazaguanine  (intracellular)
   Genes: Cpha266_1979

19. 7-aminomethyl-7-carbaguanine:NADP+ oxidoreductase, EC 1.7.1.13
   3 H(+) + 7-cyano-7-deazaguanine + 2 NADPH ⇌ 7-ammoniomethyl-7-deazaguanine + 2 NADP(+)  (intracellular)
   Genes: Cpha266_0561 or MetaCyc_GHX4_572_MONOMER

20. 5,6,7,8-tetrahydrofolate:NADP+ oxidoreductase, EC 1.5.1.3
   H(+) + dihydrofolate(2-) + NADPH ⇌ NADP(+) + (6S)-5,6,7,8-tetrahydrofolate  (intracellular)
   Genes: MetaCyc_GHX4_399_MONOMER

21. 2-Amino-4-hydroxy-6-(erythro-1,2,3-trihydroxypropyl) dihydropteridine triphosphate phosphohydrolase (alkaline optimum), EC 3.1.3.1
   3 H2O + 7,8-dihydroneopterin 3'-triphosphate(4-) ⇌ 2 H(+) + 3 phosphate + 7,8-dihydroneopterin  (intracellular)
   Genes: Cpha266_2693

22. 2-amino-4-hydroxy-6-(erythro-1,2,3-trihydroxypropyl) dihydropteridine triphosphate lyase, EC 4.2.3.12
   H(+) + triphosphate(4-) + 6-pyruvoyl-5,6,7,8-tetrahydropterin ⇌ H(+) + 7,8-dihydroneopterin 3'-triphosphate(4-)  (intracellular)
   Genes: Cpha266_0977 or Cpha266_1847 or MetaCyc_GHX4_1002_MONOMER or MetaCyc_GHX4_1884_MONOMER

23. 7,8-dihydroneopterin 3'-triphosphate acetaldehyde-lyase (6-carboxy-5,6,7,8-tetrahydropterin and triphosphate-forming), EC 4.1.2.50
   H(+) + H2O + 7,8-dihydroneopterin 3'-triphosphate(4-) ⇌ 2 H(+) + 6-carboxy-5,6,7,8-tetrahydropterin + triphosphate(4-) + acetaldehyde  (intracellular)
   Genes: Cpha266_0977 or Cpha266_1847

Genes: Cpha266_0499, MetaCyc_GHX4_510_MONOMER, MetaCyc_GHX4_1999_MONOMER, MetaCyc_GHX4_599_MONOMER, Cpha266_0391, MetaCyc_GHX4_399_MONOMER, Cpha266_0505, MetaCyc_GHX4_516_MONOMER, Cpha266_2295, MetaCyc_GHX4_2336_MONOMER, Cpha266_2294, MetaCyc_GHX4_2335_MONOMER, Cpha266_0976, Cpha266_2693, Cpha266_0977, Cpha266_1847, MetaCyc_GHX4_1002_MONOMER, MetaCyc_GHX4_1884_MONOMER, Cpha266_0734, Cpha266_1979, Cpha266_1935, Cpha266_0561, MetaCyc_GHX4_572_MONOMER

Subsystem: Folate biosynthesis